Arginine and proline metabolism in an organism or community that the file does not name
Subsystem of SRR9206371.asm1 (Gibbons-Lab/2021_microbiome_course_data), a genome-scale metabolic model of an organism or community that the file does not name. It holds 27 reactions and 21 genes.
The model file names no subsystems; reactions are grouped by the subsystem or pathway that their identifiers have in BiGG, VMH, KEGG or MetaCyc, so a group may be only a fragment of its pathway.

1. Acetylglutamate kinase (ACGK), EC 2.7.2.8
   N-Acetyl-L-glutamate + ATP -> N-Acetyl-L-glutamyl 5-phosphate + ADP  (cytosol)
   Genes: k141_4_148

2. N-acetyl-g-glutamyl-phosphate reductase (AGPR), EC 1.2.1.38
   N-Acetyl-L-glutamate 5-semialdehyde + NADP+ + Phosphate <-> N-Acetyl-L-glutamyl 5-phosphate + H+ + NADPH  (cytosol)
   Genes: k141_4_118

3. Acetylornithine deacetylase (ACODA), EC 3.5.1.14, 3.5.1.16
   N2-Acetyl-L-ornithine + H2O -> Acetate + Ornithine  (cytosol)
   Genes: k141_69_48

4. Ornithine carbamoyltransferase (OCBT), EC 2.1.3.3
   Carbamoyl phosphate + Ornithine <-> L-Citrulline + H+ + Phosphate  (cytosol)
   Genes: k141_26_187 or k141_4_147

5. Argininosuccinate synthase (ARGSS), EC 6.3.4.5
   L-Aspartate + ATP + L-Citrulline -> AMP + N(omega)-(L-Arginino)succinate + H+ + Diphosphate  (cytosol)
   Genes: k141_4_117 or k141_4_150

6. Argininosuccinate lyase (ARGSL), EC 4.3.2.1
   N(omega)-(L-Arginino)succinate <-> L-Arginine + Fumarate  (cytosol)
   Genes: k141_4_150

7. Arginine decarboxylase (ARGDC), EC 4.1.1.19
   L-Arginine + H+ -> Agmatine + CO2  (cytosol)
   Genes: k141_48_70

8. Agmatinase (AGMT), EC 3.5.3.11
   Agmatine + H2O -> Putrescine + Urea  (cytosol)
   Genes: k141_26_42

9. Putrescine Transaminase (PTRCTA), EC 2.6.1.29, 2.6.1.82
   2-Oxoglutarate + Putrescine -> 4-Aminobutanal + L-Glutamate  (cytosol)
   Genes: k141_62_54

10. Aminobutyraldehyde dehydrogenase (ABUTD), EC 1.2.1.-, 1.2.1.19, 1.2.1.3
   4-Aminobutanal + H2O + NAD+ -> 4-Aminobutanoate + 2 H+ + NADH  (cytosol)

11. 4-aminobutyrate transaminase (ABTA), EC 2.6.1.19
   4-Aminobutanoate + 2-Oxoglutarate -> L-Glutamate + Succinic semialdehyde  (cytosol)
   Genes: k141_4_146

12. Acetylornithine transaminase (ACOTA), EC 2.6.1.11
   N2-Acetyl-L-ornithine + 2-Oxoglutarate <-> N-Acetyl-L-glutamate 5-semialdehyde + L-Glutamate  (cytosol)
   Genes: k141_4_146 or k141_62_54

13. Glutamate 5-kinase (GLU5K), EC 2.7.2.11
   ATP + L-Glutamate -> ADP + L-Glutamate 5-phosphate  (cytosol)
   Genes: k141_25_63 or k141_25_64

14. Glutamate-5-semialdehyde dehydrogenase (G5SD), EC 1.2.1.41
   L-Glutamate 5-phosphate + H+ + NADPH -> L-Glutamate 5-semialdehyde + NADP+ + Phosphate  (cytosol)
   Genes: k141_25_63

15. L-glutamate 5-semialdehyde dehydratase (spontaneous) (G5SADs)
   L-Glutamate 5-semialdehyde -> 1-Pyrroline-5-carboxylate + H2O + H+  (cytosol)
   Genes: none (spontaneous)

16. Pyrroline-5-carboxylate reductase (P5CR), EC 1.5.1.2
   1-Pyrroline-5-carboxylate + 2 H+ + NADPH -> NADP+ + L-Proline  (cytosol)
   Genes: k141_48_166

17. Ornithine cyclodeaminase (ORNCD), EC 4.3.1.12
   Ornithine <-> Ammonium + L-Proline  (cytosol)
   Genes: k141_4_126

18. Pyrroline-5-carboxylate reductase(nadh) (P5CRx), EC 1.5.1.2, 1.5.99.8
   1-Pyrroline-5-carboxylate + 2 H+ + NADH -> NAD+ + L-Proline  (cytosol)
   Genes: k141_48_166

19. Ornithine transaminase (ORNTA), EC 2.6.1.13
   2-Oxoglutarate + Ornithine <-> L-Glutamate 5-semialdehyde + L-Glutamate  (cytosol)
   Genes: k141_4_146 or k141_62_54

20. Glutamate 5 semialdehyde dehydrogenase (G5SD2), EC 1.2.1.41
   L-Glutamate 5-phosphate + H+ + NADH -> L-Glutamate 5-semialdehyde + NAD+ + Phosphate  (cytosol)
   Genes: k141_25_63

21. Arginine racemase (ARGR)
   L-Arginine <-> D-Arginine  (cytosol)
   Genes: k141_37_40

22. Ornithine Decarboxylase (ORNDC), EC 4.1.1.17
   H+ + Ornithine -> CO2 + Putrescine  (cytosol)
   Genes: k141_48_70

23. Aminopeptidase (pro-gly) (AMPTASEPG)
   H2O + L-Prolinylglycine -> Glycine + L-Proline  (cytosol)
   Genes: k141_59_13

24. Carbamoyl-phosphate synthase (glutamine-hydrolysing) (CBPS), EC 6.3.5.5
   2 ATP + L-Glutamine + H2O + Bicarbonate -> 2 ADP + Carbamoyl phosphate + L-Glutamate + 2 H+ + Phosphate  (cytosol)
   Genes: k141_26_179 or k141_26_180 or k141_26_187 or (k141_26_179 and k141_26_180)

25. L hydroxyproline reductase  NADP (HPROb), EC 1.5.1.12, 1.5.1.2
   L 1 Pyrroline 3 hydroxy 5 carboxylate + 2 H+ + NADPH <-> Trans 4 Hydroxy L proline + NADP+  (cytosol)

26. L-1-pyrroline-3-hydroxy-5-carboxylate dehydrogenase (PHCD), EC 1.2.1.88, 1.5.1.12
   L 1 Pyrroline 3 hydroxy 5 carboxylate + 2 H2O + NAD+ -> L erythro 4 Hydroxyglutamate + H+ + NADH  (cytosol)

27. L erythro 4 Hydroxyglutamate2 oxoglutarate aminotransferase (EHGLAT), EC 2.6.1.23
   2-Oxoglutarate + L erythro 4 Hydroxyglutamate -> 4 Hydroxy 2 oxoglutarate + L-Glutamate  (cytosol)
   Genes: k141_26_66 or k141_56_24